Glycerophospholipid metabolism in Escherichia coli O44:H18 (strain 042 / EAEC)
Subsystem of Path2Models BMID000000142454, a genome-scale metabolic model of Escherichia coli O44:H18 (strain 042 / EAEC). It holds 31 reactions and 45 genes.
The model assigns no subsystems; reactions are grouped by the KEGG pathway of their KEGG reaction, so a group may be only a fragment of its pathway. Arrows are two-way because the pipeline did not curate directions.

1. CDP-diacylglycerol:L-serine 3-phosphatidyltransferase (MNXR58187_i), EC 2.7.8.8
   H(+) + CMP + 3-sn-phosphatidyl-L-serine ⇌ a CDP-diacylglycerol + L-serine  (intracellular)
   Genes: EC042_2791 or MetaCyc_GCV7_2823_MONOMER

2. CTP:phosphatidate cytidyltransferase (MNXR5890_i), EC 2.7.7.41
   H(+) + diphosphate(3-) + a CDP-diacylglycerol ⇌ H(+) + a 1,2-diacylglycerol-3-phosphate + CTP(3-)  (intracellular)
   Genes: EC042_0173 or MetaCyc_GCV7_171_MONOMER

3. acyl-CoA:1-acyl-sn-glycerol-3-phosphate 2-O-acyltransferase (MNXR7806_i), EC 2.3.1.51
   a 1,2-diacylglycerol-3-phosphate + CoA ⇌ 1-acyl-sn-glycerol 3-phosphate + acyl-CoA  (intracellular)
   Genes: EC042_3306 or MetaCyc_GCV7_3344_MONOMER

4. acyl-CoA:sn-glycerol-3-phosphate 1-O-acyltransferase (MNXR6027_i), EC 2.3.1.15
   CoA + 1-acyl-sn-glycerol 3-phosphate ⇌ acyl-CoA + sn-glycerol 3-phosphate(2-)  (intracellular)
   Genes: EC042_1160 or EC042_3353 or EC042_4410 or MetaCyc_GCV7_4480_MONOMER

5. sn-Glycero-3-phosphoethanolamine glycerophosphohydrolase (MNXR2803_i), EC 3.1.4.2, 3.1.4.46
   H2O + sn-glycero-3-phosphoethanolamine zwitterion ⇌ H(+) + ethanolamine + sn-glycerol 3-phosphate(2-)  (intracellular)
   Genes: EC042_2482 or EC042_3710

6. ethanolamine ammonia-lyase (acetaldehyde-forming) (MNXR1921_i), EC 4.3.1.7
   NH4(+) + acetaldehyde ⇌ ethanolamine  (intracellular)
   Genes: EC042_2648 or EC042_2649 or EC042_2650 or MetaCyc_GCV7_2680_MONOMER or MetaCyc_GCV7_2681_MONOMER

7. L-1-phosphatidylethanolamine:L-serine phosphatidyltransferase (MNXR57369_i), EC 2.7.8.29
   ethanolamine + 3-sn-phosphatidyl-L-serine ⇌ sn-glycero-3-phosphoethanolamine zwitterion + L-serine  (intracellular)
   Genes: EC042_4635

8. Phosphatidylethanolamine 2-acylhydrolase (MNXR56216_i), EC 3.1.1.4
   H2O + sn-glycero-3-phosphoethanolamine zwitterion ⇌ H(+) + fatty acid anion + 1-acyl-sn-glycero-3-phosphoethanolamine  (intracellular)
   Genes: EC042_4201

9. Phosphatidylcholine 1-acylhydrolase (MNXR56256_i), EC 3.1.1.32
   H(+) + 2-acylglycerophosphocholine + fatty acid anion ⇌ H(+) + a 1,2-diacyl-sn-glycero-3-phosphocholine + H2O  (intracellular)
   Genes: EC042_4201 or MetaCyc_GCV7_4258_MONOMER

10. Phosphatidylcholine 2-acylhydrolase (MNXR59236_i), EC 3.1.1.4
   H(+) + fatty acid anion + 1-acylglycerophosphocholine ⇌ H(+) + a 1,2-diacyl-sn-glycero-3-phosphocholine + H2O  (intracellular)
   Genes: EC042_4201

11. Phosphatidylserine 1-acylhydrolase (MNXR59587_i), EC 3.1.1.32
   H2O + 3-sn-phosphatidyl-L-serine ⇌ 2-acyl-sn-glycero-3-phosphoserine + fatty acid anion  (intracellular)
   Genes: EC042_4201

12. Phosphatidylethanolamine 1-acylhydrolase (MNXR56235_i), EC 3.1.1.32
   H2O + sn-glycero-3-phosphoethanolamine zwitterion ⇌ H(+) + fatty acid anion + 2-acyl-sn-glycero-3-phosphoethanolamine  (intracellular)
   Genes: EC042_4201 or MetaCyc_GCV7_4258_MONOMER

13. 1-Acyl-sn-glycero-3-phosphoethanolamine aldehydohydrolase (MNXR56242_i), EC 3.1.1.5
   H2O + 1-acyl-sn-glycero-3-phosphoethanolamine ⇌ H(+) + sn-glycero-3-phosphoethanolamine zwitterion + fatty acid anion  (intracellular)
   Genes: EC042_4205

14. L-2-Lysophosphatidylethanolamine aldehydohydrolase (MNXR5602_i), EC 3.1.1.5
   H2O + 2-acyl-sn-glycero-3-phosphoethanolamine ⇌ sn-glycero-3-phosphoethanolamine zwitterion + fatty acid anion  (intracellular)
   Genes: EC042_4205

15. R02744 (MNXR56382_i), EC 3.1.1.5
   H2O + 2-acylglycerophosphocholine ⇌ H(+) + L-alpha-glycerophosphocholine + fatty acid anion  (intracellular)
   Genes: EC042_4205 or MetaCyc_GCV7_4262_MONOMER

16. 1-Acyl-sn-glycero-3-phosphocholine acylhydrolase (MNXR54747_i), EC 3.1.1.4, 3.1.1.5
   H2O + 1-acylglycerophosphocholine ⇌ L-alpha-glycerophosphocholine + fatty acid anion  (intracellular)
   Genes: EC042_4205

17. sn-Glycero-3-phosphocholine glycerophosphohydrolase (MNXR2802_i), EC 3.1.4.2, 3.1.4.46
   H2O + L-alpha-glycerophosphocholine ⇌ H(+) + sn-glycerol 3-phosphate(2-) + choline  (intracellular)
   Genes: EC042_2482 or EC042_3710

18. sn-Glycerol-3-phosphate:NAD+ 2-oxidoreductase (MNXR2438_i), EC 1.1.1.261, 1.1.1.8, 1.1.1.94
   H(+) + NADH(2-) + glycerone phosphate ⇌ sn-glycerol 3-phosphate(2-) + NAD(+)  (intracellular)
   Genes: EC042_3918 or MetaCyc_GCV7_3960_MONOMER

19. sn-Glycerol-3-phosphate:NADP+ 2-oxidoreductase (MNXR2439_i), EC 1.1.1.261, 1.1.1.94
   H(+) + NADPH + glycerone phosphate ⇌ NADP(+) + sn-glycerol 3-phosphate(2-)  (intracellular)
   Genes: EC042_3918

20. sn-Glycerol-3-phosphate:(acceptor) 2-oxidoreductase (MNXR55514_i), EC 1.1.5.3, 1.1.99.5
   H(+) + sn-glycerol 3-phosphate(2-) + FAD ⇌ H(+) + FADH2 + glycerone phosphate  (intracellular)
   Genes: EC042_2484 or EC042_2485 or EC042_2486 or EC042_3686

21. Phosphatidylglycerophosphate phosphohydrolase (MNXR56093_i), EC 3.1.3.27
   H2O + 3-(3-sn-phosphatidyl)-sn-glycerol 1-phosphate ⇌ sn-glycerol 3-phosphate(2-) + phosphate  (intracellular)
   Genes: EC042_0453 or EC042_1403 or MetaCyc_GCV7_460_MONOMER or MetaCyc_GCV7_1416_MONOMER

22. CDP-diacylglycerol:sn-glycerol-3-phosphate 3-phosphatidyltransferase (MNXR1099_i), EC 2.7.8.5
   H(+) + CMP + 3-(3-sn-phosphatidyl)-sn-glycerol 1-phosphate ⇌ a CDP-diacylglycerol + sn-glycerol 3-phosphate(2-)  (intracellular)
   Genes: EC042_2073 or MetaCyc_GCV7_2088_MONOMER

23. CDP-diacylglycerol phosphatidylhydrolase (MNXR6664_i), EC 3.6.1.26
   H2O + a CDP-diacylglycerol ⇌ 2 H(+) + a 1,2-diacylglycerol-3-phosphate + CMP  (intracellular)
   Genes: EC042_4292 or MetaCyc_GCV7_4351_MONOMER

24. ATP:1,2-diacylglycerol 3-phosphotransferase (MNXR1417_i), EC 2.7.1.107
   H(+) + a 1,2-diacylglycerol-3-phosphate + ADP ⇌ ATP + 1,2-diacyl-sn-glycerol  (intracellular)
   Genes: EC042_4411 or MetaCyc_GCV7_4481_MONOMER

25. 1,2-diacyl-sn-glycerol 3-phosphate phosphohydrolase (MNXR4097_i), EC 3.1.3.4, 3.1.3.81
   1,2-diacyl-sn-glycerol + phosphate ⇌ a 1,2-diacylglycerol-3-phosphate + H2O  (intracellular)
   Genes: EC042_4411

26. CTP:1,2-diacyl-sn-glycerol 3-phosphotransferase (MNXR61271_i), EC 2.7.1.174
   H(+) + a 1,2-diacylglycerol-3-phosphate + CDP ⇌ 1,2-diacyl-sn-glycerol + CTP(3-)  (intracellular)
   Genes: EC042_4411

27. CTP:sn-glycerol-3-phosphate cytidylyltransferase (MNXR2434_i), EC 2.7.7.39
   H(+) + diphosphate(3-) + CDP-glycerol(2-) ⇌ H(+) + CTP(3-) + sn-glycerol 3-phosphate(2-)  (intracellular)
   Genes: MetaCyc_GCV7_265_MONOMER

28. CDP-diacylglycerol:phosphatidylglycerol 3-phosphatidyltransferase (MNXR59314_i), EC 2.7.8.-, 2.7.8.5
   H(+) + CMP + a cardiolipin ⇌ a CDP-diacylglycerol + sn-glycerol 3-phosphate(2-)  (intracellular)
   Genes: EC042_0879 or EC042_1303 or MetaCyc_GCV7_1312_MONOMER

29. R07390 (MNXR56282_i), EC 2.7.8.-
   alditol + a cardiolipin ⇌ 2 sn-glycerol 3-phosphate(2-)  (intracellular)
   Genes: EC042_0879 or EC042_1303 or MetaCyc_GCV7_1312_MONOMER

30. Phsophatidyl-L-serine carboxy-lyase (MNXR56304_i), EC 4.1.1.65
   H(+) + 3-sn-phosphatidyl-L-serine ⇌ CO(2) + sn-glycero-3-phosphoethanolamine zwitterion  (intracellular)
   Genes: EC042_4635 or MetaCyc_GCV7_4700_MONOMER

31. 2-Acyl-sn-glycero-3-phosphoethanolamine O-acyltransferase (MNXR59726_i), EC 2.3.1.40
   2-acyl-sn-glycero-3-phosphoethanolamine + acyl-[acyl-carrier protein] ⇌ sn-glycero-3-phosphoethanolamine zwitterion + holo-[acyl-carrier protein]  (intracellular)
   Genes: EC042_3034 or MetaCyc_GCV7_3073_MONOMER